Vitamin B6 metabolism in Bifidobacterium animalis subsp. lactis (strain DSM 10140 / JCM 10602 / LMG 18314)
Subsystem of Path2Models BMID000000141294, a genome-scale metabolic model of Bifidobacterium animalis subsp. lactis (strain DSM 10140 / JCM 10602 / LMG 18314). It holds 9 reactions and 5 genes.
The model assigns no subsystems; reactions are grouped by the KEGG pathway of their KEGG reaction, so a group may be only a fragment of its pathway. Arrows are two-way because the pipeline did not curate directions.

1. ATP:pyridoxal 5'-phosphotransferase (MNXR4534_i), EC 2.7.1.35
   H(+) + pyridoxamine 5'-phosphate(1-) + ADP <-> ATP + pyridoxaminium(1+)  (intracellular)
   Genes: BALAT_RS05255

2. pyridoxamine-5'-phosphate phosphohydrolase (MNXR3064_i), EC 3.1.3.74
   H2O + pyridoxamine 5'-phosphate(1-) <-> pyridoxaminium(1+) + phosphate  (intracellular)
   Genes: BALAT_RS05255

3. ATP:pyridoxine 5'-phosphotransferase (MNXR4539_i), EC 2.7.1.-, 2.7.1.35
   H(+) + pyridoxine 5'-phosphate(2-) + ADP <-> ATP + pyridoxine  (intracellular)
   Genes: BALAT_RS05255

4. pyridoxine-5'-phosphate phosphohydrolase (MNXR4141_i), EC 3.1.3.74
   H2O + pyridoxine 5'-phosphate(2-) <-> pyridoxine + phosphate  (intracellular)
   Genes: BALAT_RS05255

5. O-Phospho-4-hydroxy-L-threonine phospho-lyase (adding water) (MNXR239_i), EC 4.2.3.1
   H2O + 4-(phosphonooxy)-L-threonine <-> 4-hydroxy-L-threonine + phosphate  (intracellular)
   Genes: thrC

6. O-Phospho-4-hydroxy-L-threonine:2-oxoglutarate aminotransferase (MNXR32039_i), EC 2.6.1.52
   2-oxoglutarate + 4-(phosphonooxy)-L-threonine <-> (R)-3-hydroxy-2-oxo-4-(phosphonatoooxy)butanoate + L-glutamate  (intracellular)
   Genes: serC

7. Pyridoxal 5-phosphate synthase (MNXR60414_i), EC 4.3.3.6
   H(+) + pyridoxal 5'-phosphate + 3 H2O + L-glutamate + phosphate <-> D-ribulose 5-phosphate(2-) + L-glutamine zwitterion + D-glyceraldehyde 3-phosphate  (intracellular)
   Genes: pdxT or pdxS

8. ATP:pyridoxal 5'-phosphotransferase (MNXR4538_i), EC 2.7.1.35
   H(+) + pyridoxal 5'-phosphate + ADP <-> ATP + pyridoxal  (intracellular)
   Genes: BALAT_RS05255

9. pyridoxal-5'-phosphate phosphohydrolase (MNXR4543_i), EC 3.1.3.74
   pyridoxal + phosphate <-> pyridoxal 5'-phosphate + H2O  (intracellular)
   Genes: BALAT_RS05255

Genes: pdxT, pdxS, BALAT_RS05255, thrC, serC